One subsystem of EMBL GEMs Megasphaera micronuciformis F0359, a genome-scale metabolic model of Megasphaera micronuciformis F0359: 6 reactions and 4 genes.
The model file names no subsystems; reactions are grouped by the subsystem or pathway that their identifiers have in BiGG, VMH, KEGG or MetaCyc, so a group may be only a fragment of its pathway.

1. Glutaminase, EC 6.3.5.5
   L-Glutamine + H2O → L-Glutamate + Ammonium  (periplasm)
   Genes: WP_006940676.1

2. Glutamine synthetase, EC 6.3.1.2
   ATP + L-Glutamate + Ammonium → ADP + L-Glutamine + H+ + Phosphate  (cytosol)
   Genes: WP_006941591.1

3. Glutaminase, EC 6.3.5.5
   L-Glutamine + H2O → L-Glutamate + Ammonium  (cytosol)
   Genes: WP_006940676.1

4. Glutamate Decarboxylase, EC 4.1.1.15
   L-Glutamate + H+ → 4-Aminobutanoate + CO2  (cytosol)
   Genes: WP_006942646.1

5. Glutamate dehydrogenase  NAD, EC 1.4.1.4
   L-Glutamate + H2O + NAD+ → 2-Oxoglutarate + H+ + NADH + Ammonium  (cytosol)
   Genes: WP_006942309.1

6. Glutamate dehydrogenase (NADP), EC 1.4.1.4
   L-Glutamate + H2O + NADP+ ⇌ 2-Oxoglutarate + H+ + NADPH + Ammonium  (cytosol)
   Genes: WP_006942309.1

Subsystem: Glutamate metabolism